One subsystem of Vibrio_parahaemolyticus_RIMD_2210633_SEED_model (yw595/SEED), a genome-scale metabolic model of Vibrio parahaemolyticus RIMD 2210633: 6 reactions and 5 genes.

- Acetyl-CoA + D-Glucosamine1-phosphate → CoA + H+ + N-Acetyl-D-glucosamine1-phosphate in the cytosol. Acetyl-CoA:D-glucosamine-1-phosphate N-acetyltransferase (EC 2.3.1.4), encoded by peg.3067.
- UTP + N-Acetyl-D-glucosamine1-phosphate ⇌ PPi + UDP-N-acetylglucosamine in the cytosol. UTP:N-acetyl-alpha-D-glucosamine-1-phosphate uridylyltransferase (EC 2.7.7.23), encoded by peg.3067.
- UDP-N-acetylglucosamine ⇌ UDP-N-acetyl-D-mannosamine in the cytosol. UDP-N-acetyl-D-glucosamine 2-epimerase (EC 5.1.3.14), encoded by peg.199.
- H2O + Phosphoenolpyruvate + N-Acetyl-D-mannosamine → Phosphate + H+ + Neu5Ac in the cytosol. N-Acetylneuraminate pyruvate-lyase (pyruvate-phosphorylating) (EC 2.5.1.56), encoded by peg.200.
- CTP + Neu5Ac → PPi + CMP-N-acetylneuraminate in the cytosol. CTP:N-acylneuraminate cytidylyltransferase (EC 2.7.7.43), encoded by peg.203.
- D-Glucosamine1-phosphate ⇌ D-Glucosamine phosphate in the cytosol. D-Glucosamine 1-phosphate 1,6-phosphomutase (EC 5.4.2.2), encoded by peg.2461.

Genes: peg.3067, peg.199, peg.200, peg.2461, peg.203

Subsystem: Sialic Acid Metabolism